One subsystem of Model Exported from COBRA Toolbox (emilpaulitz/PCM), a genome-scale metabolic model of an organism or community that the file does not name: 7 reactions and 7 genes.

reaction | equation | compartment | EC | gene rule | PMID
APS reductase | 2 Glutathione + Adenosine 5-phosphosulfate -> Adenosine 5-monophosphate + 2 H+, proton + Sulfite + Glutathione disulfide | chloroplast | 1.8.4.9 | ATws_4_1G55480 | -
ATP sulfurylase | Adenosine 5-triphosphate + H+, proton + Sulfate -> Diphosphate, Pyrophosphate + Adenosine 5-phosphosulfate | chloroplast | 2.7.7.4 | ATws_4_3G31900 | -
APS reductase | 2 Glutathione + Adenosine 5-phosphosulfate -> Adenosine 5-monophosphate + 2 H+, proton + Sulfite + Glutathione disulfide | chloroplast | 1.8.4.9 | ATws_4_4G14630 | -
ATP sulfurylase | Adenosine 5-triphosphate + H+, proton + Sulfate -> Diphosphate, Pyrophosphate + Adenosine 5-phosphosulfate | chloroplast | 2.7.7.4 | ATws_4_4G20310 | -
APS reductase | 2 Glutathione + Adenosine 5-phosphosulfate -> Adenosine 5-monophosphate + 2 H+, proton + Sulfite + Glutathione disulfide | chloroplast | 1.8.4.9 | ATws_4_4G29230 | -
ATP sulfurylase | Adenosine 5-triphosphate + H+, proton + Sulfate -> Diphosphate, Pyrophosphate + Adenosine 5-phosphosulfate | chloroplast | 2.7.7.4 | ATws_4_5G42660 | -
SO3 reductase | 7 H+, proton + Sulfite + 6 Reduced ferredoxin -> 3 H2O, water + 6 Oxidized ferredoxin + Hydrosulfide | chloroplast | 1.8.7.1 | ATws_4_5G13410 | -

Subsystem: MetaCyc:assimilatory sulfate reduction II